bin3.mdl (vicru93/Community-scale-metabolic-modelling-in-AD): Pyruvate metabolism
Organism: an organism or community that the file does not name
5 reactions and 15 genes.
The model file names no subsystems; reactions are grouped by the subsystem or pathway that their identifiers have in BiGG, VMH, KEGG or MetaCyc, so a group may be only a fragment of its pathway.

1. oxaloacetate carboxy-lyase (pyruvate-forming), EC 1.1.1.38, 4.1.1.112, 1.1.1.40, 4.1.1.3
   Oxaloacetate + H+ => CO2 + Pyruvate  (cytosol)
   Genes: Clostridiales_bacterium.CDS.1612 and Clostridiales_bacterium.CDS.1470 and Clostridiales_bacterium.CDS.407 and Clostridiales_bacterium.CDS.407_mRNA and Clostridiales_bacterium.CDS.1470_mRNA

2. ATP:pyruvate,phosphate phosphotransferase, EC 2.7.9.1
   ATP + Phosphate + Pyruvate => PPi + AMP + Phosphoenolpyruvate + 2 H+  (cytosol)
   Genes: Clostridiales_bacterium.CDS.1516_mRNA and Clostridiales_bacterium.CDS.356 and Clostridiales_bacterium.CDS.1516 and Clostridiales_bacterium.CDS.357_mRNA and Clostridiales_bacterium.CDS.356_mRNA and Clostridiales_bacterium.CDS.357

3. Acetyl-CoA:formate C-acetyltransferase, EC 2.3.1.54
   CoA + Pyruvate => Acetyl-CoA + Formate  (cytosol)
   Genes: Clostridiales_bacterium.CDS.50 and Clostridiales_bacterium.CDS.50_mRNA

4. (S)-Malate:NADP+ oxidoreductase(oxaloacetate-decarboxylating), EC 1.1.1.40
   NADP + L-Malate => NADPH + CO2 + Pyruvate  (cytosol)
   Genes: Clostridiales_bacterium.CDS.1586 and Clostridiales_bacterium.CDS.1586_mRNA

5. lactate racemase, EC 5.1.2.1
   D-Lactate => L-Lactate  (cytosol)

Genes: Clostridiales_bacterium.CDS.1612, Clostridiales_bacterium.CDS.1470, Clostridiales_bacterium.CDS.407, Clostridiales_bacterium.CDS.407_mRNA, Clostridiales_bacterium.CDS.1470_mRNA, Clostridiales_bacterium.CDS.1516_mRNA, Clostridiales_bacterium.CDS.356, Clostridiales_bacterium.CDS.1516, Clostridiales_bacterium.CDS.357_mRNA, Clostridiales_bacterium.CDS.356_mRNA, Clostridiales_bacterium.CDS.357, Clostridiales_bacterium.CDS.1586, Clostridiales_bacterium.CDS.1586_mRNA, Clostridiales_bacterium.CDS.50, Clostridiales_bacterium.CDS.50_mRNA